A KEGG organism pathway
Organism: Alkalimarinus sediminis (Prokaryotes > Bacteria > other Gammaproteobacteria > Alkalimarinus)
Projected from a reference pathway through KEGG orthologs, so not all of it need apply to this organism.

## Reaction sequence 1
1) IMP => Xanthosine 5'-phosphate. IMP + NAD+ + H2O <=> Xanthosine 5'-phosphate + NADH + H+ (R01130, EC 1.1.1.205). Catalysed by IMP dehydrogenase: guaB (NNL22_04250).
2) Xanthosine 5'-phosphate => GMP. ATP + Xanthosine 5'-phosphate + Ammonia <=> AMP + Diphosphate + GMP (R01230, EC 6.3.5.2). Catalysed by GMP synthase (glutamine-hydrolysing): guaA (NNL22_04255). Alternatively: ATP + Xanthosine 5'-phosphate + L-Glutamine + H2O <=> AMP + Diphosphate + GMP + L-Glutamate (R01231, EC 6.3.5.2). Catalysed by GMP synthase (glutamine-hydrolysing): guaA.
3) GMP <=> GDP. ATP + GMP <=> ADP + GDP (R00332, EC 2.7.4.8). Catalysed by guanylate kinase: gmk (NNL22_01555).
4) GDP <=> GTP. ATP + GDP <=> ADP + GTP (R00330, EC 2.7.4.6). Catalysed by nucleoside-diphosphate kinase: ndk (NNL22_04740).

## Reaction sequence 2
1) UMP <=> UDP. ATP + UMP <=> ADP + UDP (R00158, EC 2.7.4.22). Catalysed by uridylate kinase: pyrH (NNL22_10040).
2) UDP <=> UTP. ATP + UDP <=> ADP + UTP (R00156, EC 2.7.4.6). Catalysed by nucleoside-diphosphate kinase: ndk.
3) UTP => CTP. ATP + UTP + Ammonia <=> ADP + Orthophosphate + CTP (R00571, EC 6.3.4.2). Catalysed by CTP synthase: NNL22_03235. Alternatively: ATP + UTP + L-Glutamine + H2O <=> ADP + Orthophosphate + CTP + L-Glutamate (R00573, EC 6.3.4.2). Catalysed by CTP synthase: NNL22_03235.
4) CTP <=> CDP. ATP + CDP <=> ADP + CTP (R00570, EC 2.7.4.6). Catalysed by nucleoside-diphosphate kinase: ndk.

## Reaction sequence 3
1) IMP => N6-(1,2-Dicarboxyethyl)-AMP. GTP + IMP + L-Aspartate <=> GDP + Orthophosphate + N6-(1,2-Dicarboxyethyl)-AMP (R01135, EC 6.3.4.4). Catalysed by adenylosuccinate synthase: NNL22_13795.
2) N6-(1,2-Dicarboxyethyl)-AMP => AMP. N6-(1,2-Dicarboxyethyl)-AMP <=> Fumarate + AMP (R01083, EC 4.3.2.2). Catalysed by adenylosuccinate lyase: purB (NNL22_05925).
3) AMP <=> ADP. ATP + AMP <=> 2 ADP (R00127, EC 2.7.4.3). Catalysed by adenylate kinase: adk (NNL22_02900).
4) ADP <=> ATP. ATP + NDP <=> ADP + Nucleoside triphosphate (R00331, EC 2.7.4.6). Catalysed by nucleoside-diphosphate kinase: ndk.

## Reaction sequence 4
1) ADP => dADP. dADP + Thioredoxin disulfide + H2O <=> Thioredoxin + ADP (R02017, EC 1.17.4.1). Catalysed by ribonucleoside-diphosphate reductase alpha chain: NNL22_04475.
2) dADP <=> dATP. ATP + dADP <=> ADP + dATP (R01137, EC 2.7.4.6). Catalysed by nucleoside-diphosphate kinase: ndk.
3) New starting compound: GDP => dGDP. dGDP + Thioredoxin disulfide + H2O <=> GDP + Thioredoxin (R02019, EC 1.17.4.1). Catalysed by ribonucleoside-diphosphate reductase alpha chain: NNL22_04475.
4) dGDP <=> dGTP. ATP + dGDP <=> ADP + dGTP (R01857, EC 2.7.4.6). Catalysed by nucleoside-diphosphate kinase: ndk.
5) New starting compound: CDP => dCDP. dCDP + Thioredoxin disulfide + H2O <=> Thioredoxin + CDP (R02024, EC 1.17.4.1). Catalysed by ribonucleoside-diphosphate reductase alpha chain: NNL22_04475.
6) dCDP <=> dCTP. ATP + dCDP <=> ADP + dCTP (R02326, EC 2.7.4.6). Catalysed by nucleoside-diphosphate kinase: ndk.
7) New starting compound: UDP <=> dUDP. dUDP + Thioredoxin disulfide + H2O <=> Thioredoxin + UDP (R02018, EC 1.17.4.1). Catalysed by ribonucleoside-diphosphate reductase alpha chain: NNL22_04475.
8) dUDP <=> dUTP. ATP + dUDP <=> ADP + dUTP (R02331, EC 2.7.4.6). Catalysed by nucleoside-diphosphate kinase: ndk.

## Reaction sequence 5
1) UDP <=> dUDP. Reaction R02018 (NNL22_04475), as in step 7 of reaction sequence 4.
2) dUDP <=> dUTP. Reaction R02331 (ndk), as in step 8 of reaction sequence 4.
3) dUTP => dUMP. dUTP + H2O <=> dUMP + Diphosphate (R02100, EC 3.6.1.23). Catalysed by dUTP diphosphatase: dut (NNL22_13440).
4) dUMP => dTMP. dUMP + 5,10-Methylenetetrahydrofolate <=> Dihydrofolate + dTMP (R02101, EC 2.1.1.45). Catalysed by thymidylate synthase: NNL22_12350.
5) dTMP => dTDP. ATP + dTMP <=> ADP + dTDP (R02094, EC 2.7.4.9). Catalysed by dTMP kinase: tmk (NNL22_07775).
6) dTDP <=> dTTP. ATP + dTDP <=> ADP + dTTP (R02093, EC 2.7.4.6). Catalysed by nucleoside-diphosphate kinase: ndk.

## Reaction sequence 6 (genes listed for only part of it)
1) AMP => IMP. Reaction R00181. No gene is listed for this step.
2) IMP => Inosine. IMP + H2O <=> Inosine + Orthophosphate (R01126, EC 3.1.3.5, 3.1.3.-). Catalysed by 5'/3'-nucleotidase: surE (NNL22_03270); GMP/IMP 5'-nucleotidase: yrfG (NNL22_16330).
3) From the substrate of step 1: AMP => Adenosine. AMP + H2O <=> Adenosine + Orthophosphate (R00183, EC 3.1.3.5). Catalysed by 5'/3'-nucleotidase: surE.
4) Adenosine => Inosine. Adenosine + H2O <=> Inosine + Ammonia (R01560, EC 3.5.4.4). Catalysed by purine-nucleoside/S-methyl-5'-thioadenosine phosphorylase / adenosine deaminase: pgeF (NNL22_12680).
5) Inosine <=> Hypoxanthine. Inosine + Orthophosphate <=> Hypoxanthine + alpha-D-Ribose 1-phosphate (R01863, EC 2.4.2.1). Catalysed by purine-nucleoside/S-methyl-5'-thioadenosine phosphorylase / adenosine deaminase: pgeF; purine/pyrimidine-nucleoside phosphorylase: NNL22_01060.
6) Hypoxanthine => Xanthine. Reaction R01768 or R01769. No gene is listed for this step.
7) Xanthine => Urate. Reaction R02103 or R02107. No gene is listed for this step.

## Reaction sequence 7 (genes listed for only part of it)
1) GMP => Guanosine. GMP + H2O <=> Guanosine + Orthophosphate (R01227, EC 3.1.3.5, 3.1.3.-). Catalysed by 5'/3'-nucleotidase: surE; GMP/IMP 5'-nucleotidase: yrfG.
2) Guanosine <=> Guanine. Guanosine + Orthophosphate <=> Guanine + alpha-D-Ribose 1-phosphate (R02147, EC 2.4.2.1). Catalysed by purine-nucleoside/S-methyl-5'-thioadenosine phosphorylase / adenosine deaminase: pgeF; purine/pyrimidine-nucleoside phosphorylase: NNL22_01060.
3) Guanine => Xanthine. Guanine + H2O <=> Xanthine + Ammonia (R01676, EC 3.5.4.3). Catalysed by guanine deaminase: NNL22_01365.
4) Xanthine => Urate. Reaction R02103 or R02107. No gene is listed for this step.

## Further reactions
* AMP => Adenine. AMP + H2O <=> Adenine + D-Ribose 5-phosphate (R00182, EC 3.2.2.4). Catalysed by pyrimidine/purine-5'-nucleotide nucleosidase: ppnN (NNL22_15860).
* Adenine <=> AMP. AMP + Diphosphate <=> Adenine + 5-Phospho-alpha-D-ribose 1-diphosphate (R00190, EC 2.4.2.7). Catalysed by adenine phosphoribosyltransferase: NNL22_11520.
* dGMP => Deoxyguanosine. dGMP + H2O <=> Deoxyguanosine + Orthophosphate (R01968, EC 3.1.3.5). Catalysed by 5'/3'-nucleotidase: surE.
* dGMP <=> dGDP. ATP + dGMP <=> ADP + dGDP (R02090, EC 2.7.4.8). Catalysed by guanylate kinase: gmk.
* CMP => Cytosine. CMP + H2O <=> Cytosine + D-Ribose 5-phosphate (R00510, EC 3.2.2.10). Catalysed by pyrimidine/purine-5'-nucleotide nucleosidase: ppnN.
* Cytosine => Uracil. Cytosine + H2O <=> Uracil + Ammonia (R00974, EC 3.5.4.1). Catalysed by cytosine/creatinine deaminase: NNL22_08620.
* Uracil => UMP. UMP + Diphosphate <=> Uracil + 5-Phospho-alpha-D-ribose 1-diphosphate (R00966, EC 2.4.2.9). Catalysed by uracil phosphoribosyltransferase: upp (NNL22_02500); pyrimidine operon attenuation protein / uracil phosphoribosyltransferase: pyrR (NNL22_16395).
* UMP => Uridine. UMP + H2O <=> Uridine + Orthophosphate (R00963, EC 3.1.3.5). Catalysed by 5'/3'-nucleotidase: surE.
* UMP => Uracil. UMP + H2O <=> Uracil + D-Ribose 5-phosphate (R12955, EC 3.2.2.10). Catalysed by pyrimidine/purine-5'-nucleotide nucleosidase: ppnN.
* Uridine <=> Uracil. Uridine + Orthophosphate <=> Uracil + alpha-D-Ribose 1-phosphate (R01876, EC 2.4.2.2). Catalysed by purine/pyrimidine-nucleoside phosphorylase: NNL22_01060.
* CMP => Cytidine. CMP + H2O <=> Cytidine + Orthophosphate (R00511, EC 3.1.3.5). Catalysed by 5'/3'-nucleotidase: surE.
* CMP <=> CDP. ATP + CMP <=> ADP + CDP (R00512, EC 2.7.4.25). Catalysed by CMP/dCMP kinase: cmk (NNL22_08830).
* Cytidine <=> Cytosine. Cytidine + Orthophosphate <=> Cytosine + alpha-D-Ribose 1-phosphate (R02296, EC 2.4.2.2). Catalysed by purine/pyrimidine-nucleoside phosphorylase: NNL22_01060.
* dUMP => dUDP. ATP + dUMP <=> ADP + dUDP (R02098, EC 2.7.4.9). Catalysed by dTMP kinase: tmk.
* dUMP => Deoxyuridine. dUMP + H2O <=> Deoxyuridine + Orthophosphate (R02102, EC 3.1.3.5). Catalysed by 5'/3'-nucleotidase: surE.
* dCMP => Deoxycytidine. dCMP + H2O <=> Deoxycytidine + Orthophosphate (R01664, EC 3.1.3.5). Catalysed by 5'/3'-nucleotidase: surE.
* dCMP <=> dCDP. ATP + dCMP <=> ADP + dCDP (R01665, EC 2.7.4.25). Catalysed by CMP/dCMP kinase: cmk.
* dCTP => dUTP. dCTP + H2O <=> dUTP + Ammonia (R02325, EC 3.5.4.13). Catalysed by dCTP deaminase: dcd (NNL22_03380).
* dTMP => Thymidine. dTMP + H2O <=> Thymidine + Orthophosphate (R01569, EC 3.1.3.5). Catalysed by 5'/3'-nucleotidase: surE.
* dTMP => Thymine. dTMP + H2O <=> Thymine + 2-Deoxy-D-ribose 1-phosphate (R12956, EC 3.2.2.10). Catalysed by pyrimidine/purine-5'-nucleotide nucleosidase: ppnN.
* Thymidine <=> Thymine. Thymidine + Orthophosphate <=> Thymine + 2-Deoxy-D-ribose 1-phosphate (R01570, EC 2.4.2.2, 2.4.2.4). Catalysed by thymidine phosphorylase: NNL22_10325; purine/pyrimidine-nucleoside phosphorylase: NNL22_01060.
* dTTP => dTMP. dTTP + H2O <=> dTMP + Diphosphate (R11323, EC 3.6.1.9, 3.6.1.-). Catalysed by nucleoside triphosphate diphosphatase: mazG (NNL22_02820); nucleoside triphosphate pyrophosphatase: NNL22_10610.
* Adenosine <=> Adenine. Adenosine + Orthophosphate <=> Adenine + alpha-D-Ribose 1-phosphate (R01561, EC 2.4.2.1). Catalysed by purine-nucleoside/S-methyl-5'-thioadenosine phosphorylase / adenosine deaminase: pgeF; purine/pyrimidine-nucleoside phosphorylase: NNL22_01060.
* Xanthosine 5'-phosphate => Xanthosine. Xanthosine 5'-phosphate + H2O <=> Xanthosine + Orthophosphate (R02719, EC 3.1.3.5). Catalysed by 5'/3'-nucleotidase: surE.
* Xanthosine <=> Xanthine. Xanthosine + Orthophosphate <=> Xanthine + alpha-D-Ribose 1-phosphate (R02297, EC 2.4.2.1). Catalysed by purine/pyrimidine-nucleoside phosphorylase: NNL22_01060.
* ATP => AMP. ATP + H2O <=> AMP + Diphosphate (R00087, EC 3.6.1.9). Catalysed by nucleoside triphosphate diphosphatase: mazG.
* GTP => GMP. GTP + H2O <=> GMP + Diphosphate (R00426, EC 3.6.1.9). Catalysed by nucleoside triphosphate diphosphatase: mazG.
* UTP => UMP. UTP + H2O <=> UMP + Diphosphate (R00662, EC 3.6.1.9, 3.6.1.-). Catalysed by nucleoside triphosphate diphosphatase: mazG; nucleoside triphosphate pyrophosphatase: NNL22_10610; UTP pyrophosphatase: NNL22_05875.
* CTP => CMP. CTP + H2O <=> CMP + Diphosphate (R00515, EC 3.6.1.9, 3.6.1.-). Catalysed by nucleoside triphosphate diphosphatase: mazG; nucleoside triphosphate pyrophosphatase: NNL22_10610.
* XTP => Xanthosine 5'-phosphate. XTP + H2O <=> Xanthosine 5'-phosphate + Diphosphate (R02720, EC 3.6.1.66). Catalysed by XTP/dITP diphosphohydrolase: NNL22_01385.
* dIDP <=> dITP. ATP + dIDP <=> ADP + dITP (R03530, EC 2.7.4.6). Catalysed by nucleoside-diphosphate kinase: ndk.
* dITP => 2'-Deoxyinosine 5'-phosphate. dITP + H2O <=> 2'-Deoxyinosine 5'-phosphate + Diphosphate (R03531, EC 3.6.1.66). Catalysed by XTP/dITP diphosphohydrolase: NNL22_01385.
* 2'-Deoxyinosine 5'-phosphate => Deoxyinosine. 2'-Deoxyinosine 5'-phosphate + H2O <=> Deoxyinosine + Orthophosphate (R12958, EC 3.1.3.5). Catalysed by 5'/3'-nucleotidase: surE.
* IDP <=> ITP. ATP + IDP <=> ADP + ITP (R00722, EC 2.7.4.6). Catalysed by nucleoside-diphosphate kinase: ndk.
* dAMP <=> dADP. ATP + dAMP <=> ADP + dADP (R01547, EC 2.7.4.3). Catalysed by adenylate kinase: adk.
* dAMP => Deoxyadenosine. dAMP + H2O <=> Deoxyadenosine + Orthophosphate (R02088, EC 3.1.3.5). Catalysed by 5'/3'-nucleotidase: surE.

Name of this pathway: Nucleotide metabolism - Alkalimarinus sediminis
KEGG pathway asem01232
Class: Pathway map

## Modules complete in this genome
* Adenine ribonucleotide biosynthesis, IMP => ADP,ATP (M00049)
* Guanine ribonucleotide biosynthesis, IMP => GDP,GTP (M00050)
* Pyrimidine ribonucleotide biosynthesis, UMP => UDP/UTP,CDP/CTP (M00052)
